One subsystem of AGORA 1.03 Lactobacillus crispatus 125-2-CHN, a genome-scale metabolic model of Lactobacillus crispatus 125-2-CHN: 27 reactions and 1 gene.

- 3-Oxodecanoyl-[acyl-carrier protein] + H+ + NADPH <=> (R)-3-Hydroxydecanoyl-[acyl-carrier protein] + NADP+ in the cytosol. 3-oxoacyl-[acyl-carrier-protein] reductase (n-C10:0) (EC 1.1.1.100, 2.3.1.-, 2.3.1.85), encoded by 575595.3.peg.96.
- 10-methyl-3-oxo-undecanoyl-ACP + H+ + NADPH <=> 10-methyl-3-hydroxy-undecanoyl-ACP + NADP+ in the cytosol. 10-methyl-3-oxo-undecanoyl-ACPNADP+ oxidoreductase, encoded by 575595.3.peg.96.
- 10-methyl-3-oxo-dodecanoyl-ACP + H+ + NADPH <=> 10-methyl-3-hydroxy-dodecanoyl-ACP + NADP+ in the cytosol. 10-methyl-3-oxo-dodecanoyl-ACPNADP+ oxidoreductase, encoded by 575595.3.peg.96.
- 11-methyl-3-oxo-dodecanoyl-ACP + H+ + NADPH <=> 11-methyl-3-hydroxy-dodecanoyl-ACP + NADP+ in the cytosol. 11-methyl-3-oxo-dodecanoyl-ACPNADP+ oxidoreductase, encoded by 575595.3.peg.96.
- 3-Oxododecanoyl-[acyl-carrier protein] + H+ + NADPH <=> (R)-3-Hydroxydodecanoyl-[acyl-carrier protein] + NADP+ in the cytosol. 3-oxoacyl-[acyl-carrier-protein] reductase (n-C12:0) (EC 1.1.1.100, 2.3.1.-, 2.3.1.85), encoded by 575595.3.peg.96.
- 12-methyl-3-oxo-tridecanoyl-ACP + H+ + NADPH <=> 12-methyl-3-hydroxy-tridecanoyl-ACP + NADP+ in the cytosol. 12-methyl-3-oxo-tridecanoyl-ACPNADP+ oxidoreductase, encoded by 575595.3.peg.96.
- 12-methyl-3-oxo-tetra-decanoyl-ACP + H+ + NADPH <=> 12-methyl-3-hydroxy-tetra-decanoyl-ACP + NADP+ in the cytosol. 12-methyl-3-oxo-tetra-decanoyl-ACPNADP+ oxidoreductase, encoded by 575595.3.peg.96.
- 13-methyl-3-oxo-tetra-decanoyl-ACP + H+ + NADPH <=> 13-methyl-3-hydroxy-tetra-decanoyl-ACP + NADP+ in the cytosol. 13-methyl-3-oxo-tetra-decanoyl-ACPNADP+ oxidoreductase, encoded by 575595.3.peg.96.
- 3-Oxotetradecanoyl-[acyl-carrier protein] + H+ + NADPH <=> (R)-3-Hydroxytetradecanoyl-[acyl-carrier protein] + NADP+ in the cytosol. 3-oxoacyl-[acyl-carrier-protein] reductase (n-C14:0) (EC 1.1.1.100, 2.3.1.-, 2.3.1.85), encoded by 575595.3.peg.96.
- 14-methyl-3-oxo-pentadecanoyl-ACP + H+ + NADPH <=> 14-methyl-3-hydroxy-pentadecanoyl-ACP + NADP+ in the cytosol. 14-methyl-3-oxo-pentadecanoyl-ACPNADP+ oxidoreductase, encoded by 575595.3.peg.96.
- 14-methyl-3-oxo-hexa-decanoyl-ACP + H+ + NADPH <=> 14-methyl-3-hydroxy-hexa-decanoyl-ACP + NADP+ in the cytosol. 14-methyl-3-oxo-hexa-decanoyl-ACPNADP+ oxidoreductase, encoded by 575595.3.peg.96.
- 15-methyl-3-oxo-hexa-decanoyl-ACP + H+ + NADPH <=> 15-methyl-3-hydroxy-hexa-decanoyl-ACP + NADP+ in the cytosol. 15-methyl-3-oxo-hexa-decanoyl-ACPNADP+ oxidoreductase, encoded by 575595.3.peg.96.
- 3-Oxohexadecanoyl-[acyl-carrier protein] + H+ + NADPH <=> R-3-hydroxypalmitoyl-[acyl-carrier protein] + NADP+ in the cytosol. 3-oxoacyl-[acyl-carrier-protein] reductase (n-C16:0) (EC 1.1.1.100, 2.3.1.-, 2.3.1.85), encoded by 575595.3.peg.96.
- 3-Oxooctadecanoyl-[acyl-carrier protein] + H+ + NADPH <=> (R)-3-Hydroxyoctadecanoyl-[acyl-carrier protein] + NADP+ in the cytosol. 3-oxoacyl-[acyl-carrier-protein] reductase (n-C18:0) (EC 1.1.1.100), encoded by 575595.3.peg.96.
- Acetoacetyl-ACP + H+ + NADPH <=> (3R)-3-Hydroxyacyl-[acyl-carrier protein] + NADP+ in the cytosol. 3-oxoacyl-[acyl-carrier-protein] reductase (n-C4:0) (EC 1.1.1.100), encoded by 575595.3.peg.96.
- 4-methyl-3-oxo-pentanoyl-ACP + H+ + NADPH <=> 4-methyl-3-hydroxy-pentanoyl-ACP + NADP+ in the cytosol. 4-methyl-3-oxo-pentanoyl-ACPNADP+ oxidoreductase, encoded by 575595.3.peg.96.
- 4-methyl-3-oxo-hexanoyl-ACP + H+ + NADPH <=> 4-methyl-3-hydroxy-hexanoyl-ACP + NADP+ in the cytosol. 4-methyl-3-oxo-hexanoyl-ACPNADP+ oxidoreductase, encoded by 575595.3.peg.96.
- 5-methyl-3-oxo-hexanoyl-ACP + H+ + NADPH <=> 5-methyl-3-hydroxy-hexanoyl-ACP + NADP+ in the cytosol. 5-methyl-3-oxo-hexanoyl-ACPNADP+ oxidoreductase, encoded by 575595.3.peg.96.
- 3-Oxohexanoyl-[acyl-carrier protein] + H+ + NADPH <=> (R)-3-Hydroxyhexanoyl-[acyl-carrier protein] + NADP+ in the cytosol. 3-oxoacyl-[acyl-carrier-protein] reductase (n-C6:0) (EC 1.1.1.100, 2.3.1.-, 2.3.1.85), encoded by 575595.3.peg.96.
- 6-methyl-3-oxo-heptanoyl-ACP + H+ + NADPH <=> 6-methyl-3-hydroxy-heptanoyl-ACP + NADP+ in the cytosol. 6-methyl-3-oxo-heptanoyl-ACPNADP+ oxidoreductase, encoded by 575595.3.peg.96.
- 6-methyl-3-oxo-octanoyl-ACP + H+ + NADPH <=> 6-methyl-3-hydroxy-octanoyl-ACP + NADP+ in the cytosol. 6-methyl-3-oxo-octanoyl-ACPNADP+ oxidoreductase, encoded by 575595.3.peg.96.
- 7-methyl-3-oxo-octanoyl-ACP + H+ + NADPH <=> 7-methyl-3-hydroxy-octanoyl-ACP + NADP+ in the cytosol. 7-methyl-3-oxo-octanoyl-ACPNADP+ oxidoreductase, encoded by 575595.3.peg.96.
- 3-Oxooctanoyl-[acyl-carrier protein] + H+ + NADPH <=> (R)-3-Hydroxyoctanoyl-[acyl-carrier protein] + NADP+ in the cytosol. 3-oxoacyl-[acyl-carrier-protein] reductase (n-C8:0) (EC 1.1.1.100, 2.3.1.-, 2.3.1.85), encoded by 575595.3.peg.96.
- 8-methyl-3-oxo-decanoyl-ACP + H+ + NADPH <=> 8-methyl-3-hydroxy-decanoyl-ACP + NADP+ in the cytosol. 8-methyl-3-oxo-decanoyl-ACPNADP+ oxidoreductase, encoded by 575595.3.peg.96.
- 8-methyl-3-oxo-nonanoyl-ACP + H+ + NADPH <=> 8-methyl-3-hydroxy-nonanoyl-ACP + NADP+ in the cytosol. 8-methyl-3-oxo-nonanoyl-ACPNADP+ oxidoreductase, encoded by 575595.3.peg.96.
- 9-methyl-3-oxo-decanoyl-ACP + H+ + NADPH <=> 9-methyl-3-hydroxy-decanoyl-ACP + NADP+ in the cytosol. 9-methyl-3-oxo-decanoyl-ACPNADP+ oxidoreductase, encoded by 575595.3.peg.96.
- acyl carrier protein + ATP + laurate => AMP + Dodecanoyl-ACP (n-C12:0ACP) + Diphosphate in the cytosol. acyl-[acyl-carrier-protein] synthetase  (n-C12:0) (EC 6.2.1.), no gene assigned.

Subsystem: Fatty acid synthesis